AGORA2 Burkholderia cenocepacia AU 1054: ROS detoxification
Organism: Burkholderia cenocepacia AU 1054
3 reactions and 17 genes.

reaction | equation | compartment | EC | gene rule | PMID
Superoxide Dismutase | 2 proton + 2 superoxide => Hydrogen peroxide + O2 | cytosol | 1.15.1.1 | BCEN_RS09615 or BCEN_RS09065 | -
hydrogen peroxide reductase (thioredoxin) | Hydrogen peroxide + Reduced thioredoxin => 2 Water + Oxidized thioredoxin | cytosol | 1.11.1.7 | BCEN_RS30920 or WP_011546937.1 or BCEN_RS23800 or BCEN_RS23960 | -
Hydrogen-Peroxide:Hydrogen-Peroxide Oxidoreductase Ec:1.11.1.6 | 2 Hydrogen peroxide => 2 Water + O2 | cytosol | 1.11.1.6 | (BCEN_RS01205 or WP_011548599.1 or BCEN_RS24665 or BCEN_RS06655 or BCEN_RS07810 or WP_011548133.1 or WP_011545771.1 or BCEN_RS22175 or BCEN_RS15820 or BCEN_RS00290 or WP_011544489.1) or (BCEN_RS01205 or WP_011548599.1 or BCEN_RS06655 or BCEN_RS24665 or BCEN_RS07810 or WP_011548133.1 or WP_011545771.1 or BCEN_RS22175 or BCEN_RS15820 or BCEN_RS00290 or WP_011544489.1) | -